SRR9206341.asm1 (Gibbons-Lab/2021_microbiome_course_data): One carbon pool by folate
Organism: an organism or community that the file does not name
3 reactions and 5 genes.
The model file names no subsystems; reactions are grouped by the subsystem or pathway that their identifiers have in BiGG, VMH, KEGG or MetaCyc, so a group may be only a fragment of its pathway.

reaction | equation | compartment | EC | gene rule | PMID
Dihydrofolate reductase (NAD+) | 7,8-Dihydrofolate + H+ + NADH → NAD+ + 5,6,7,8-Tetrahydrofolate | cytosol | 1.5.1.3 | k141_39_89 or k141_39_90 | -
Glycine cleavage complex | S Aminomethyldihydrolipoylprotein CH6NS2X + 5,6,7,8-Tetrahydrofolate → Dihydrolipolprotein H2S2X + 5,10-Methylenetetrahydrofolate + Ammonium | cytosol | 2.1.2.10 | k141_39_15 or k141_51_403 | -
FGFT_1 | N1-(5-Phospho-D-ribosyl)glycinamide + H2O + 5,10-Methenyltetrahydrofolate → N2-Formyl-N1-(5-phospho-D-ribosyl)glycinamide + 2 H+ + 5,6,7,8-Tetrahydrofolate | cytosol | - | k141_11_19 | -